Arginine and proline metabolism in Salmonella enterica subsp. enterica serovar Javiana str. CFSAN001992
Subsystem of Path2Models BMID000000142227, a genome-scale metabolic model of Salmonella enterica subsp. enterica serovar Javiana str. CFSAN001992. It holds 54 reactions and 82 genes.
The model assigns no subsystems; reactions are grouped by the KEGG pathway of their KEGG reaction, so a group may be only a fragment of its pathway. Arrows are two-way because the pipeline did not curate directions.

- H(+) + L-glutamine zwitterion + ADP + phosphate <=> NH4(+) + ATP + L-glutamate in the intracellular. L-Glutamate:ammonia ligase (ADP-forming) (EC 6.3.1.2), encoded by CFSAN001992_13680 or CFSAN001992_03955 or MetaCyc_GH9O_4960_MONOMER.
- H2O + NAD(+) + L-glutamate <=> H(+) + NADH(2-) + NH4(+) + 2-oxoglutarate in the intracellular. L-glutamate:NAD+ oxidoreductase (deaminating) (EC 1.4.1.2, 1.4.1.3, 1.4.1.4), encoded by CFSAN001992_02495 or CFSAN001992_05100 or CFSAN001992_16895 or CFSAN001992_16900 or MetaCyc_GH9O_2041_MONOMER.
- H2O + NADP(+) + L-glutamate <=> H(+) + NH4(+) + 2-oxoglutarate + NADPH in the intracellular. L-Glutamate:NADP+ oxidoreductase (deaminating) (EC 1.4.1.13, 1.4.1.2, 1.4.1.3, 1.4.1.4), encoded by CFSAN001992_02495 or CFSAN001992_05100 or CFSAN001992_16895 or CFSAN001992_16900 or MetaCyc_GH9O_2041_MONOMER or MetaCyc_GH9O_4143_MONOMER or MetaCyc_GH9O_4144_MONOMER.
- 2-oxoglutarate + N(2)-acetyl-L-ornithine zwitterion <=> 2-acetamido-5-oxopentanoate + L-glutamate in the intracellular. N2-Acetyl-L-ornithine:2-oxoglutarate aminotransferase (EC 2.6.1.11), encoded by CFSAN001992_16235 or MetaCyc_GH9O_2037_MONOMER or MetaCyc_GH9O_4303_MONOMER.
- H(+) + N-acetyl-L-gamma-glutamyl phosphate(3-) + NADPH <=> 2-acetamido-5-oxopentanoate + NADP(+) + phosphate in the intracellular. N-acetyl-L-glutamate-5-semialdehyde:NADP+ 5-oxidoreductase (phosphrylating) (EC 1.2.1.38), encoded by CFSAN001992_13085 or MetaCyc_GH9O_5096_MONOMER.
- 2 H2O + (S)-1-pyrroline-5-carboxylate + NADP(+) <=> H(+) + NADPH + L-glutamate in the intracellular. (S)-1-pyrroline-5-carboxylate:NADP+ oxidoreductase (EC 1.5.1.12), encoded by CFSAN001992_06030 or MetaCyc_GH9O_2420_MONOMER.
- H2O + L-glutamine zwitterion <=> NH4(+) + L-glutamate in the intracellular. L-Glutamine amidohydrolase (EC 1.4.1.13, 1.4.7.1, 3.5.1.2, 3.5.1.38, 4.3.3.6, 6.3.5.4, 6.3.5.5), encoded by CFSAN001992_03955 or CFSAN001992_13680 or MetaCyc_GH9O_81_MONOMER or MetaCyc_GH9O_82_MONOMER or MetaCyc_GH9O_1776_MONOMER or MetaCyc_GH9O_2859_MONOMER or MetaCyc_GH9O_4143_MONOMER or MetaCyc_GH9O_4144_MONOMER or MetaCyc_GH9O_4811_MONOMER.
- 2 H2O + (S)-1-pyrroline-5-carboxylate + NAD(+) <=> H(+) + NADH(2-) + L-glutamate in the intracellular. (S)-1-pyrroline-5-carboxylate:NAD+ oxidoreductase (EC 1.5.1.-, 1.5.1.12), encoded by CFSAN001992_06030.
- H(+) + CoA + N-acetyl-L-glutamate(2-) <=> acetyl-CoA(4-) + L-glutamate in the intracellular. acetyl-CoA:L-glutamate N-acetyltransferase (EC 2.1.4.1, 2.3.1.1), encoded by CFSAN001992_18615 or MetaCyc_GH9O_3714_MONOMER.
- H(+) + N-acetylputrescinium + CoA <=> putrescine + acetyl-CoA(4-) in the intracellular. acetyl-CoA:putrescine N-acetyltransferase (EC 2.3.1.57), encoded by CFSAN001992_04070 or MetaCyc_GH9O_1806_MONOMER.
- H(+) + spermidine(3+) + 5'-S-methyl-5'-thioadenosine <=> putrescine + S-adenosylmethioninaminium in the intracellular. S-adenosylmethioninamine:putrescine 3-aminopropyltransferase (EC 2.5.1.16), encoded by CFSAN001992_10165 or MetaCyc_GH9O_204_MONOMER.
- H(+) + S-adenosyl-L-methionine <=> CO(2) + S-adenosylmethioninaminium in the intracellular. S-adenosyl-L-methionine carboxy-lyase [(5-deoxy-5-adenosyl)(3-aminopropyl)methylsulfonium-forming] (EC 4.1.1.50), encoded by CFSAN001992_10170 or MetaCyc_GH9O_203_MONOMER.
- H(+) + 5'-S-methyl-5'-thioadenosine + spermine(4+) <=> spermidine(3+) + S-adenosylmethioninaminium in the intracellular. S-adenosylmethioninamine:spermidine 3-aminopropyltransferase (EC 2.5.1.16, 2.5.1.22), encoded by CFSAN001992_10165.
- 2 H(+) + carbamoyl phosphate(2-) + ADP <=> CO(2) + NH4(+) + ATP in the intracellular. ATP:carbamate phosphotransferase (EC 2.7.2.2), encoded by CFSAN001992_11640 or MetaCyc_GH9O_3025_MONOMER or MetaCyc_GH9O_5610_MONOMER.
- H(+) + L-argininium(1+) <=> CO(2) + agmatinium(2+) in the intracellular. L-arginine carboxy-lyase (agmatine-forming) (EC 4.1.1.19), encoded by CFSAN001992_12385 or CFSAN001992_18140 or MetaCyc_GH9O_3840_MONOMER.
- H2O + agmatinium(2+) <=> urea + putrescine in the intracellular. Agmatine amidinohydrolase (EC 3.5.3.11), encoded by CFSAN001992_18145 or MetaCyc_GH9O_3828_MONOMER.
- H(+) + L-ornithinium(1+) <=> putrescine + CO(2) in the intracellular. L-ornithine carboxy-lyase (putrescine-forming) (EC 4.1.1.17), encoded by CFSAN001992_07885 or CFSAN001992_18005 or MetaCyc_GH9O_2833_MONOMER or MetaCyc_GH9O_3872_MONOMER.
- 2 H(+) + N(2)-(3-carboxylatopropionyl)-L-arginine(1-) + 2 H2O <=> N(2)-succinyl-L-ornithinate(1-) + CO(2) + 2 NH4(+) in the intracellular. N2-succinyl-L-arginine iminohydrolase (decarboxylating) (EC 2.6.1.69, 3.5.3.23), encoded by CFSAN001992_05065 or MetaCyc_GH9O_2034_MONOMER.
- 3 H(+) + carbamoyl phosphate(2-) + 2 ADP + phosphate <=> CO(2) + NH4(+) + H2O + 2 ATP in the intracellular. Carbon-dioxide:ammonia ligase (ADP-forming,carbamate-phosphorylating) (EC 6.3.4.16), encoded by CFSAN001992_11640 or MetaCyc_GH9O_81_MONOMER or MetaCyc_GH9O_82_MONOMER.
- dioxygen + L-argininium(1+) <=> CO(2) + H2O + 4-guanidiniumylbutanamide(1+) in the intracellular. L-Arginine:oxygen 2-oxidoreductase (decarboxylating) (EC 1.13.12.1), encoded by MetaCyc_GH9O_3840_MONOMER.
- gamma-L-glutamylputrescinium(1+) + H2O + dioxygen <=> gamma-glutamyl-gamma-aminobutyraldehyde + NH4(+) + hydrogen peroxide in the intracellular. R07415 (EC 1.4.3.-), encoded by CFSAN001992_17935.
- H2O + L-argininium(1+) <=> NH4(+) + L-citrulline zwitterion in the intracellular. L-Arginine iminohydrolase (EC 3.5.3.15, 3.5.3.6), encoded by CFSAN001992_11635 or MetaCyc_GH9O_5611_MONOMER.
- H(+) + diphosphate(3-) + AMP + (N(omega)-L-arginino)succinate(1-) <=> L-citrulline zwitterion + ATP + L-aspartate(1-) in the intracellular. L-Citrulline:L-aspartate ligase (AMP-forming) (EC 6.3.4.5), encoded by CFSAN001992_17095 or MetaCyc_GH9O_4092_MONOMER.
- H(+) + L-citrulline zwitterion + phosphate <=> L-ornithinium(1+) + carbamoyl phosphate(2-) in the intracellular. Carbamoyl-phosphate:L-ornithine carbamoyltransferase (EC 2.1.3.3), encoded by CFSAN001992_11625 or CFSAN001992_11645 or MetaCyc_GH9O_5608_MONOMER or MetaCyc_GH9O_5615_MONOMER.
- H2O + N(2)-acetyl-L-ornithine zwitterion <=> L-ornithinium(1+) + acetate in the intracellular. N2-Acetyl-L-ornithine amidohydrolase (EC 3.5.1.14, 3.5.1.16), encoded by CFSAN001992_13090 or MetaCyc_GH9O_5095_MONOMER.
- L-ornithinium(1+) + N-acetyl-L-glutamate(2-) <=> N(2)-acetyl-L-ornithine zwitterion + L-glutamate in the intracellular. N2-Acetyl-L-ornithine:L-glutamate N-acetyltransferase (EC 2.3.1.35), encoded by CFSAN001992_13090 or MetaCyc_GH9O_3714_MONOMER.
- N(2)-succinyl-L-ornithinate(1-) + 2-oxoglutarate <=> N-succinyl-L-glutamic 5-semialdehyde(2-) + L-glutamate in the intracellular. N2-succinyl-L-ornithine:2-oxoglutarate 5-aminotransferase (EC 2.6.1.81), encoded by CFSAN001992_05080 or MetaCyc_GH9O_2037_MONOMER.
- succinate(2-) + L-glutamate <=> N-(3-carboxylatopropanoyl)-L-glutamate(3-) + H2O in the intracellular. N-succinyl-L-glutamate amidohydrolase (EC 3.5.1.96), encoded by CFSAN001992_05060 or MetaCyc_GH9O_2033_MONOMER.
- 2 H(+) + NADH(2-) + N-(3-carboxylatopropanoyl)-L-glutamate(3-) <=> N-succinyl-L-glutamic 5-semialdehyde(2-) + H2O + NAD(+) in the intracellular. N-succinyl-L-glutamate 5-semialdehyde:NAD+ oxidoreductase (EC 1.2.1.71), encoded by CFSAN001992_05070 or MetaCyc_GH9O_2035_MONOMER.
- H(+) + H(+) + NADH(2-) + (S)-1-pyrroline-5-carboxylate <=> L-proline + NAD(+) in the intracellular. L-Proline:NAD+ 5-oxidoreductase (EC 1.5.1.2, 1.5.99.8), encoded by CFSAN001992_09265 or CFSAN001992_06030.
- H(+) + H(+) + NADH(2-) + 1-pyrroline-3-hydroxy-5-carboxylate <=> NAD(+) + trans-4-hydroxy-L-proline zwitterion in the intracellular. trans-4-Hydroxy-L-proline:NAD+ 5-oxidoreductase (EC 1.5.1.12, 1.5.1.2), encoded by CFSAN001992_09265.
- H(+) + H(+) + NADPH + 1-pyrroline-3-hydroxy-5-carboxylate <=> NADP(+) + trans-4-hydroxy-L-proline zwitterion in the intracellular. trans-4-Hydroxy-L-proline:NADP+ 5-oxidoreductase (EC 1.5.1.12, 1.5.1.2), encoded by CFSAN001992_09265.
- H(+) + FADH2 + 1-pyrroline-3-hydroxy-5-carboxylate <=> trans-4-hydroxy-L-proline zwitterion + FAD in the intracellular. trans-4-Hydroxy-L-proline:(acceptor) oxidoreductase (EC 1.5.-.-, 1.5.1.12, 1.5.99.8), encoded by CFSAN001992_09265.
- 2 H(+) + (S)-1-pyrroline-5-carboxylate + NADPH <=> L-proline + NADP(+) in the intracellular. L-Proline:NADP+ 5-oxidoreductase (EC 1.5.1.2), encoded by CFSAN001992_09265 or CFSAN001992_06030 or MetaCyc_GH9O_3197_MONOMER.
- 2 H2O + NADP(+) + 1-pyrroline-3-hydroxy-5-carboxylate <=> H(+) + 4-hydroxy-L-glutamate(1-) + NADPH in the intracellular. L-1-Pyrroline-3-hydroxy-5-carboxylate:NADP+ oxidoreductase (EC 1.5.1.12), encoded by CFSAN001992_06030.
- 2 H2O + NAD(+) + 1-pyrroline-3-hydroxy-5-carboxylate <=> H(+) + NADH(2-) + 4-hydroxy-L-glutamate(1-) in the intracellular. L-1-Pyrroline-3-hydroxy-5-carboxylate:NAD+ oxidoreductase (EC 1.5.1.-, 1.5.1.12), encoded by CFSAN001992_06030 or MetaCyc_GH9O_2420_MONOMER.
- H2O + L-4-hydroxyglutamate semialdehyde + NAD(+) <=> 2 H(+) + NADH(2-) + 4-hydroxy-L-glutamate(1-) in the intracellular. L-erythro-4-Hydroxyglutamate:NAD+ oxidoreductase (EC 1.5.1.12, 1.5.99.8), encoded by CFSAN001992_06030.
- H2O + L-glutamic 5-semialdehyde zwitterion + NAD(+) <=> 2 H(+) + NADH(2-) + L-glutamate in the intracellular. L-Glutamate 5-semialdehyde:NAD+ oxidoreductase (EC 1.5.1.12), encoded by CFSAN001992_06030.
- ATP + L-glutamate <=> L-gamma-glutamyl phosphate(2-) + ADP in the intracellular. ATP:L-glutamate 5-phosphotransferase (EC 2.7.2.11), encoded by CFSAN001992_09585 or MetaCyc_GH9O_3272_MONOMER.
- H(+) + L-gamma-glutamyl phosphate(2-) + NADPH <=> L-glutamic 5-semialdehyde zwitterion + NADP(+) + phosphate in the intracellular. L-glutamate-5-semialdehyde:NADP+ 5-oxidoreductase (phosphorylating) (EC 1.2.1.41), encoded by CFSAN001992_09580 or MetaCyc_GH9O_3271_MONOMER.
- H(+) + H2O + (S)-1-pyrroline-5-carboxylate <=> L-glutamic 5-semialdehyde zwitterion in the intracellular. R03314, no gene assigned.
- L-ornithinium(1+) + 2-oxoglutarate <=> L-glutamic 5-semialdehyde zwitterion + L-glutamate in the intracellular. L-Ornithine:2-oxo-acid aminotransferase (EC 2.6.1.13), no gene assigned.
- putrescine + 2-oxoglutarate <=> 4-ammoniobutanal + L-glutamate in the intracellular. putrescine:2-oxoglutarate aminotransferase (EC 2.6.1.29, 2.6.1.82), encoded by CFSAN001992_17445 or MetaCyc_GH9O_4006_MONOMER.
- H2O + 4-ammoniobutanal + NAD(+) <=> 2 H(+) + NADH(2-) + 4-aminobutanoate in the intracellular. 4-aminobutanal:NAD+ 1-oxidoreductase (EC 1.2.1.-, 1.2.1.19, 1.2.1.3), encoded by CFSAN001992_03545 or MetaCyc_GH9O_1685_MONOMER.
- 4 H2O + 2 L-citrulline zwitterion + 2 nitric oxide + 3 NADP(+) <=> H(+) + 4 dioxygen + 3 NADPH + 2 L-argininium(1+) in the intracellular. L-Arginine,NADPH:oxygen oxidoreductase (nitric-oxide-forming) (EC 1.14.13.165, 1.14.13.39), encoded by CFSAN001992_11635.
- L-argininium(1+) + fumarate(2-) <=> (N(omega)-L-arginino)succinate(1-) in the intracellular. 2-(Nomega-L-arginino)succinate arginine-lyase (fumarate-forming) (EC 4.3.2.1), encoded by CFSAN001992_13075 or MetaCyc_GH9O_5098_MONOMER.
- H(+) + CoA + N(2)-(3-carboxylatopropionyl)-L-arginine(1-) <=> L-argininium(1+) + succinyl-CoA(5-) in the intracellular. succinyl-CoA:L-arginine N2-succinyltransferase (EC 2.3.1.109), encoded by CFSAN001992_05075.
- H2O + L-argininium(1+) <=> L-ornithinium(1+) + urea in the intracellular. L-Arginine amidinohydrolase (EC 3.5.3.1), no gene assigned.
- H(+) + AH2 + (S)-1-pyrroline-5-carboxylate <=> L-proline + an oxidized electron acceptor in the intracellular. L-proline:(acceptor) oxidoreductase (EC 1.5.99.8), encoded by CFSAN001992_06030 or CFSAN001992_09265 or MetaCyc_GH9O_2420_MONOMER.
- H2O + a peptide <=> L-proline + a peptide in the intracellular. R00135 (EC 3.4.11.5), encoded by CFSAN001992_04695.
- H2O + N-acetyl-L-citrullinate <=> L-citrulline zwitterion + acetate in the intracellular. N-acetyl-L-citrulline amidohydrolase (EC 3.5.1.16, 3.5.1.-), encoded by CFSAN001992_13090 or MetaCyc_GH9O_5095_MONOMER.
- putrescine + acetate <=> N-acetylputrescinium + H2O in the intracellular. N-Acetylputrescine acetylhydrolase (EC 3.5.1.62), encoded by CFSAN001992_04070.
- ATP + N-acetyl-L-glutamate(2-) <=> N-acetyl-L-gamma-glutamyl phosphate(3-) + ADP in the intracellular. ATP:N-acetyl-L-glutamate 5-phosphotransferase (EC 2.7.2.8), encoded by CFSAN001992_13080 or MetaCyc_GH9O_5097_MONOMER.
- pyruvate + glyoxylate <=> D-4-hydroxy-2-oxoglutarate in the intracellular. D-4-Hydroxy-2-oxoglutarate glyoxylate-lyase (EC 4.1.1.3, 4.1.2.14, 4.1.3.16), encoded by CFSAN001992_10750 or CFSAN001992_10755 or CFSAN001992_10760 or CFSAN001992_16785 or CFSAN001992_16790 or CFSAN001992_02010.